Cardiolipin Biosynthesis CL(i-13:0/a-25:0/i-16:0/i-14:0) (SMP0056749, PW057667)

Organism: Homo sapiens
Category: Metabolite Pathway / Disease

Summary:
Cardiolipin (CL) is an important component of the inner mitochondrial membrane where it constitutes about 20% of the total lipid composition. It is essential for the optimal function of numerous enzymes that are involved in mitochondrial energy metabolism. (Wikipedia) Cardiolipin biosynthesis occurs mainly in the mitochondria, but there also exists an alternative synthesis route for CDP-diacylglycerol that takes place in the endoplasmic reticulum. This second route may supplement this pathway. All membrane-localized enzymes are coloured dark green in the image. First, dihydroxyacetone phosphate (or glycerone phosphate) from glycolysis is used by the cytosolic enzyme glycerol-3-phosphate dehydrogenase [NAD(+)] to synthesize sn-glycerol 3-phosphate. Second, the mitochondrial outer membrane enzyme glycerol-3-phosphate acyltransferase esterifies an acyl-group to the sn-1 position of sn-glycerol 3-phosphate to form 1-acyl-sn-glycerol 3-phosphate (lysophosphatidic acid or LPA). Third, the enzyme 1-acyl-sn-glycerol-3-phosphate acyltransferase converts LPA into phosphatidic acid (PA or 1,2-diacyl-sn-glycerol 3-phosphate) by esterifying an acyl-group to the sn-2 position of the glycerol backbone. PA is then transferred to the inner mitochondrial membrane to continue cardiolipin synthesis. Fourth, magnesium-dependent phosphatidate cytidylyltransferase catalyzes the conversion of PA into CDP-diacylglycerol. Fifth, CDP-diacylglycerol--glycerol-3-phosphate 3-phosphatidyltransferase synthesizes phosphatidylglycerophosphate (PGP). Sixth, phosphatidylglycerophosphatase and protein-tyrosine phosphatase dephosphorylates PGP to form phosphatidylglycerol (PG). Last, cardiolipin synthase catalyzes the synthesis of cardiolipin by transferring a phosphatidyl group from a second CDP-diacylglycerol to PG. It requires a divalent metal cation cofactor. Newly synthesized cardiolipins undergo remodeling, a process carried out by the enzyme tafazzin. A mutated tafazzin gene disrupts this post-synthetic remodeling and causes Barth syndrome (BTHS), an X-linked human disease (PMID: 16973164). BTHS patients seem to lack acyl specificity and consequently, many potential cardiolipin species can exist (PMID: 16226238).

Steps:
1. NADH + Dihydroxyacetone phosphate + Hydrogen Ion => NAD + Glycerol 3-phosphate; catalyst: Glycerol-3-phosphate dehydrogenase [NAD(+)], cytoplasmic (GPD1)
2. Isotridecanoyl-CoA + Glycerol 3-phosphate => Coenzyme A + LPA(i-13:0/0:0); catalyst: Glycerol-3-phosphate acyltransferase 1, mitochondrial (GPAM)
3. LPA(i-13:0/0:0) + Anteisopentacosanoyl-CoA => Coenzyme A + PA(i-13:0/a-25:0); catalyst: 1-acyl-sn-glycerol-3-phosphate acyltransferase epsilon (AGPAT5)
4. Cytidine triphosphate + PA(i-13:0/a-25:0) => CDP-DG(i-13:0/a-25:0) + Pyrophosphate; catalyst: Phosphatidate cytidylyltransferase 2 (CDS2); EC 2.7.7.41
5. CDP-DG(i-13:0/a-25:0) + Glycerol 3-phosphate => Cytidine monophosphate + PGP(i-13:0/a-25:0); catalyst: CDP-diacylglycerol--glycerol-3-phosphate 3-phosphatidyltransferase, mitochondrial (PGS1); EC 2.7.8.5
6. Water + PGP(i-13:0/a-25:0) => PG(i-13:0/a-25:0) + Phosphate; catalyst: Phosphatidylglycerophosphatase and protein-tyrosine phosphatase 1 (PTPMT1)
7. CDP-DG(i-16:0/i-14:0) + PG(i-13:0/a-25:0) => Cytidine monophosphate + CL(i-13:0/a-25:0/i-16:0/i-14:0); catalyst: Cardiolipin synthase (CRLS1)

Linked pathways:
Glycolysis via Dihydroxyacetone phosphate

Proteins:
Phosphatidate cytidylyltransferase 2 (CDS2, O95674); Cardiolipin synthase (CRLS1, Q9UJA2); CDP-diacylglycerol--glycerol-3-phosphate 3-phosphatidyltransferase, mitochondrial (PGS1, Q32NB8); Glycerol-3-phosphate acyltransferase 1, mitochondrial (GPAM, Q9HCL2); Glycerol-3-phosphate dehydrogenase [NAD(+)], cytoplasmic (GPD1, P21695); Phosphatidylglycerophosphatase and protein-tyrosine phosphatase 1 (PTPMT1, Q8WUK0); 1-acyl-sn-glycerol-3-phosphate acyltransferase epsilon (AGPAT5, Q9NUQ2)

Metabolites:
Anteisopentacosanoyl-CoA; CDP-DG(i-13:0/a-25:0); CDP-DG(i-16:0/i-14:0); CL(i-13:0/a-25:0/i-16:0/i-14:0); Coenzyme A; Cytidine monophosphate; Cytidine triphosphate; Dihydroxyacetone phosphate; Glycerol 3-phosphate; Hydrogen Ion; Isotridecanoyl-CoA; LPA(i-13:0/0:0); NAD; NADH; PA(i-13:0/a-25:0); PG(i-13:0/a-25:0); PGP(i-13:0/a-25:0); Phosphate; Pyrophosphate; Water

References:
PMID 16678169, PMID 21173190, PMID 22409430, PMID 18238778, PMID 16460752, PMID 24549054, PMID 7772607, PMID 14702039, PMID 17974005